Pathway: Biosynthesis of secondary metabolites - Brevibacterium casei (part 1 of 2)
KEGG pathway bcau01110
Organism: Brevibacterium casei (Prokaryotes > Bacteria > Actinomycetota > Brevibacterium)
The steps and any description are KEGG's general ones. This genome's genes are matched to them by orthology.
Only part of this genome's gene assignments is listed here.
Class: Pathway map

Valine/isoleucine biosynthesis, pyruvate => valine / 2-oxobutanoate => isoleucine (module M00019, complete in this genome):
Step 1: Pyruvate <=> (S)-2-Acetolactate. (S)-2-Acetolactate + CO2 <=> 2 Pyruvate (R00226, EC 2.2.1.6). Catalysed by acetolactate synthase I/II/III large subunit: I6G59_06880; acetolactate synthase I/III small subunit: ilvN (I6G59_15760).
Step 2: (S)-2-Acetolactate <=> 3-Hydroxy-3-methyl-2-oxobutanoic acid (R05071, EC 1.1.1.86). Catalysed by ketol-acid reductoisomerase: ilvC (I6G59_15755).
Step 3: 3-Hydroxy-3-methyl-2-oxobutanoic acid <=> (R)-2,3-Dihydroxy-3-methylbutanoate. (R)-2,3-Dihydroxy-3-methylbutanoate + NADP+ <=> 3-Hydroxy-3-methyl-2-oxobutanoic acid + NADPH + H+ (R04440, EC 1.1.1.86). Catalysed by ketol-acid reductoisomerase: ilvC.
* Alternative to steps 2-3: (S)-2-Acetolactate => (R)-2,3-Dihydroxy-3-methylbutanoate. (R)-2,3-Dihydroxy-3-methylbutanoate + NADP+ <=> (S)-2-Acetolactate + NADPH + H+ (R04439, EC 1.1.1.86). Catalysed by ketol-acid reductoisomerase: ilvC.
Step 4: (R)-2,3-Dihydroxy-3-methylbutanoate <=> 3-Methyl-2-oxobutanoic acid. (R)-2,3-Dihydroxy-3-methylbutanoate <=> 3-Methyl-2-oxobutanoic acid + H2O (R04441, EC 4.2.1.9). Catalysed by dihydroxy-acid dehydratase: ilvD (I6G59_15825).
Step 5: 3-Methyl-2-oxobutanoic acid <=> L-Valine. Reaction R01214.
Step 6: New starting compound: 2-Oxobutanoate <=> (S)-2-Aceto-2-hydroxybutanoate. Pyruvate + 2-Oxobutanoate <=> (S)-2-Aceto-2-hydroxybutanoate + CO2 (R08648, EC 2.2.1.6). Catalysed by acetolactate synthase I/II/III large subunit: I6G59_06880; acetolactate synthase I/III small subunit: ilvN.
Step 7: (S)-2-Aceto-2-hydroxybutanoate <=> (R)-3-Hydroxy-3-methyl-2-oxopentanoate (R05069, EC 1.1.1.86). Catalysed by ketol-acid reductoisomerase: ilvC.
Step 8: (R)-3-Hydroxy-3-methyl-2-oxopentanoate <=> (R)-2,3-Dihydroxy-3-methylpentanoate. (R)-2,3-Dihydroxy-3-methylpentanoate + NADP+ <=> (R)-3-Hydroxy-3-methyl-2-oxopentanoate + NADPH + H+ (R05068, EC 1.1.1.86). Catalysed by ketol-acid reductoisomerase: ilvC.
Step 9: (R)-2,3-Dihydroxy-3-methylpentanoate <=> (S)-3-Methyl-2-oxopentanoic acid. (R)-2,3-Dihydroxy-3-methylpentanoate <=> (S)-3-Methyl-2-oxopentanoic acid + H2O (R05070, EC 4.2.1.9). Catalysed by dihydroxy-acid dehydratase: ilvD.
Step 10: (S)-3-Methyl-2-oxopentanoic acid <=> L-Isoleucine. Reaction R02199.

Histidine biosynthesis, PRPP => histidine (module M00026, complete in this genome):
Step 1: 5-Phospho-alpha-D-ribose 1-diphosphate <=> 1-(5-Phospho-D-ribosyl)-ATP. 1-(5-Phospho-D-ribosyl)-ATP + Diphosphate <=> ATP + 5-Phospho-alpha-D-ribose 1-diphosphate (R01071, EC 2.4.2.17). Catalysed by ATP phosphoribosyltransferase: I6G59_13355.
Step 2: 1-(5-Phospho-D-ribosyl)-ATP <=> Phosphoribosyl-AMP. Reaction R04035.
Step 3: Phosphoribosyl-AMP <=> 5-(5-Phospho-D-ribosylaminoformimino)-1-(5-phosphoribosyl)-imidazole-4-carboxamide. Phosphoribosyl-AMP + H2O <=> 5-(5-Phospho-D-ribosylaminoformimino)-1-(5-phosphoribosyl)-imidazole-4-carboxamide (R04037, EC 3.5.4.19). Catalysed by phosphoribosyl-AMP cyclohydrolase: hisI (I6G59_13330).
Step 4: 5-(5-Phospho-D-ribosylaminoformimino)-1-(5-phosphoribosyl)-imidazole-4-carboxamide <=> N-(5'-Phospho-D-1'-ribulosylformimino)-5-amino-1-(5''-phospho-D-ribosyl)-4-imidazolecarboxamide (R04640, EC 5.3.1.16). Catalysed by phosphoribosyl isomerase A: priA (I6G59_14850).
Step 5: N-(5'-Phospho-D-1'-ribulosylformimino)-5-amino-1-(5''-phospho-D-ribosyl)-4-imidazolecarboxamide <=> D-erythro-1-(Imidazol-4-yl)glycerol 3-phosphate. N-(5'-Phospho-D-1'-ribulosylformimino)-5-amino-1-(5''-phospho-D-ribosyl)-4-imidazolecarboxamide + L-Glutamine <=> D-erythro-1-(Imidazol-4-yl)glycerol 3-phosphate + 1-(5'-Phosphoribosyl)-5-amino-4-imidazolecarboxamide + L-Glutamate (R04558, EC 4.3.2.10). Catalysed by imidazole glycerol-phosphate synthase subunit HisF: hisF (I6G59_13335); imidazole glycerol-phosphate synthase subunit HisH: hisH (I6G59_14855).
Step 6: D-erythro-1-(Imidazol-4-yl)glycerol 3-phosphate <=> 3-(Imidazol-4-yl)-2-oxopropyl phosphate. D-erythro-1-(Imidazol-4-yl)glycerol 3-phosphate <=> 3-(Imidazol-4-yl)-2-oxopropyl phosphate + H2O (R03457, EC 4.2.1.19). Catalysed by imidazoleglycerol-phosphate dehydratase: hisB (I6G59_14865).
Step 7: 3-(Imidazol-4-yl)-2-oxopropyl phosphate <=> L-Histidinol phosphate. Reaction R03243.
Step 8: L-Histidinol phosphate <=> L-Histidinol. L-Histidinol phosphate + H2O <=> L-Histidinol + Orthophosphate (R03013, EC 3.1.3.15). Catalysed by histidinol-phosphatase: hisN (I6G59_11225).
Step 9: L-Histidinol <=> L-Histidinal. L-Histidinol + NAD+ <=> L-Histidinal + NADH + H+ (R03012, EC 1.1.1.23). Catalysed by histidinol dehydrogenase: hisD (I6G59_14115).
Step 10: L-Histidinal <=> L-Histidine. L-Histidinal + H2O + NAD+ <=> L-Histidine + NADH + H+ (R01163, EC 1.1.1.23). Catalysed by histidinol dehydrogenase: hisD.

Riboflavin biosynthesis, plants and bacteria, GTP => riboflavin/FMN/FAD (module M00125, complete in this genome):
Step 1: GTP <=> 2,5-Diamino-6-(5-phospho-D-ribosylamino)pyrimidin-4(3H)-one. GTP + 4 H2O <=> Formate + 2,5-Diamino-6-(5-phospho-D-ribosylamino)pyrimidin-4(3H)-one + 2 Orthophosphate (R00425, EC 3.5.4.25). Catalysed by 3,4-dihydroxy 2-butanone 4-phosphate synthase / GTP cyclohydrolase II: ribA (I6G59_02030).
Step 2: 2,5-Diamino-6-(5-phospho-D-ribosylamino)pyrimidin-4(3H)-one <=> 5-Amino-6-(5'-phosphoribosylamino)uracil. 2,5-Diamino-6-(5-phospho-D-ribosylamino)pyrimidin-4(3H)-one + H2O <=> 5-Amino-6-(5'-phosphoribosylamino)uracil + Ammonia (R03459, EC 3.5.4.26). Catalysed by diaminohydroxyphosphoribosylaminopyrimidine deaminase / 5-amino-6-(5-phosphoribosylamino)uracil reductase: ribD (I6G59_02020).
Step 3: 5-Amino-6-(5'-phosphoribosylamino)uracil <=> 5-Amino-6-(5'-phospho-D-ribitylamino)uracil. 5-Amino-6-(5'-phospho-D-ribitylamino)uracil + NADP+ <=> 5-Amino-6-(5'-phosphoribosylamino)uracil + NADPH + H+ (R03458, EC 1.1.1.193). Catalysed by diaminohydroxyphosphoribosylaminopyrimidine deaminase / 5-amino-6-(5-phosphoribosylamino)uracil reductase: ribD.
Step 4: 5-Amino-6-(5'-phospho-D-ribitylamino)uracil <=> 5-Amino-6-(1-D-ribitylamino)uracil. Reaction R07280.
Step 5: New starting compound: D-Ribulose 5-phosphate <=> L-3,4-Dihydroxybutan-2-one 4-phosphate. D-Ribulose 5-phosphate <=> L-3,4-Dihydroxybutan-2-one 4-phosphate + Formate (R07281, EC 4.1.99.12). Catalysed by 3,4-dihydroxy 2-butanone 4-phosphate synthase / GTP cyclohydrolase II: ribA.
Step 6: 5-Amino-6-(1-D-ribitylamino)uracil + L-3,4-Dihydroxybutan-2-one 4-phosphate <=> 6,7-Dimethyl-8-(D-ribityl)lumazine. Reaction R04457.
Step 7: 6,7-Dimethyl-8-(D-ribityl)lumazine <=> Riboflavin. Reaction R00066.
Step 8: Riboflavin <=> FMN. ATP + Riboflavin <=> ADP + FMN (R00549, EC 2.7.1.26). Catalysed by riboflavin kinase / FMN adenylyltransferase: I6G59_15080.
Step 9: FMN <=> FAD. ATP + FMN <=> Diphosphate + FAD (R00161, EC 2.7.7.2). Catalysed by riboflavin kinase / FMN adenylyltransferase: I6G59_15080.

Leucine biosynthesis, 2-oxoisovalerate => 2-oxoisocaproate (module M00432, complete in this genome):
Step 1: 3-Methyl-2-oxobutanoic acid + Acetyl-CoA <=> alpha-Isopropylmalate. alpha-Isopropylmalate + CoA <=> Acetyl-CoA + 3-Methyl-2-oxobutanoic acid + H2O (R01213, EC 2.3.3.13). Catalysed by 2-isopropylmalate synthase: leuA (I6G59_13885).
Step 2: alpha-Isopropylmalate <=> (2R,3S)-3-Isopropylmalate. alpha-Isopropylmalate <=> 2-Isopropylmaleate + H2O (R03968, EC 4.2.1.33). Catalysed by 3-isopropylmalate/(R)-2-methylmalate dehydratase large subunit: leuC (I6G59_15565); 3-isopropylmalate/(R)-2-methylmalate dehydratase small subunit: leuD (I6G59_15560). Then: (2R,3S)-3-Isopropylmalate <=> 2-Isopropylmaleate + H2O (R04001, EC 4.2.1.33). Catalysed by 3-isopropylmalate/(R)-2-methylmalate dehydratase large subunit: leuC; 3-isopropylmalate/(R)-2-methylmalate dehydratase small subunit: leuD.
Step 3: (2R,3S)-3-Isopropylmalate => 4-Methyl-2-oxopentanoate. Reaction R04426 then R01652.

Cysteine biosynthesis, serine => cysteine (module M00021, complete in this genome):
Step 1: L-Serine <=> O-Acetyl-L-serine. L-Serine + Acetyl-CoA <=> O-Acetyl-L-serine + CoA (R00586, EC 2.3.1.30). Catalysed by serine O-acetyltransferase: cysE (I6G59_15855).
Step 2: O-Acetyl-L-serine + Hydrogen sulfide <=> L-Cysteine. O-Acetyl-L-serine + Hydrogen sulfide <=> L-Cysteine + Acetate (R00897, EC 2.5.1.47). Catalysed by cysteine synthase: cysK (I6G59_15860).

Tryptophan biosynthesis, chorismate => tryptophan (module M00023, partly present):
Step 1: Chorismate <=> Anthranilate. Chorismate + Ammonia <=> Anthranilate + Pyruvate + H2O (R00985, EC 4.1.3.27). Catalysed by anthranilate synthase component I: trpE (I6G59_13325). Alternatively: Chorismate + L-Glutamine <=> Anthranilate + Pyruvate + L-Glutamate (R00986, EC 4.1.3.27). Catalysed by anthranilate synthase component I: trpE.
Step 2: Anthranilate <=> N-(5-Phospho-D-ribosyl)anthranilate. N-(5-Phospho-D-ribosyl)anthranilate + Diphosphate <=> Anthranilate + 5-Phospho-alpha-D-ribose 1-diphosphate (R01073, EC 2.4.2.18). Catalysed by anthranilate phosphoribosyltransferase: trpD (I6G59_12570).
Step 3: N-(5-Phospho-D-ribosyl)anthranilate <=> 1-(2-Carboxyphenylamino)-1-deoxy-D-ribulose 5-phosphate (R03509, EC 5.3.1.24). Catalysed by phosphoribosyl isomerase A: priA.
Step 4: 1-(2-Carboxyphenylamino)-1-deoxy-D-ribulose 5-phosphate <=> Indoleglycerol phosphate. 1-(2-Carboxyphenylamino)-1-deoxy-D-ribulose 5-phosphate <=> Indoleglycerol phosphate + CO2 + H2O (R03508, EC 4.1.1.48). Catalysed by indole-3-glycerol phosphate synthase: trpC (I6G59_13310).
Step 5: Indoleglycerol phosphate <=> L-Tryptophan. L-Serine + Indoleglycerol phosphate <=> L-Tryptophan + D-Glyceraldehyde 3-phosphate + H2O (R02722, EC 4.2.1.20). Catalysed by tryptophan synthase alpha chain: I6G59_13300; tryptophan synthase beta chain: trpB (I6G59_13305).

Heme biosynthesis, plants and bacteria, glutamate => heme (module M00121, partly present):
Step 1: L-Glutamate <=> L-Glutamyl-tRNA(Glu). tRNA(Glu) + L-Glutamate + ATP <=> L-Glutamyl-tRNA(Glu) + Diphosphate + AMP (R05578, EC 6.1.1.17). Catalysed by glutamyl-tRNA synthetase: gluQRS (I6G59_12010), I6G59_15625.
Step 2: L-Glutamyl-tRNA(Glu) <=> (S)-4-Amino-5-oxopentanoate. L-Glutamyl-tRNA(Glu) + NADPH + H+ <=> (S)-4-Amino-5-oxopentanoate + tRNA(Glu) + NADP+ (R04109, EC 1.2.1.70). Catalysed by glutamyl-tRNA reductase: hemA (I6G59_08375).
Step 3: (S)-4-Amino-5-oxopentanoate <=> 5-Aminolevulinate. 5-Aminolevulinate <=> (S)-4-Amino-5-oxopentanoate (R02272, EC 5.4.3.8). Catalysed by glutamate-1-semialdehyde 2,1-aminomutase: hemL (I6G59_08395).
Step 4: 5-Aminolevulinate <=> Porphobilinogen. 2 5-Aminolevulinate <=> Porphobilinogen + 2 H2O (R00036, EC 4.2.1.24). Catalysed by porphobilinogen synthase: hemB (I6G59_08385).
Step 5: Porphobilinogen <=> Hydroxymethylbilane. Reaction R00084.
Step 6: Hydroxymethylbilane <=> Uroporphyrinogen III. Reaction R03165.
Step 7: Uroporphyrinogen III <=> Coproporphyrinogen III. Uroporphyrinogen III <=> Coproporphyrinogen III + 4 CO2 (R03197, EC 4.1.1.37). Catalysed by uroporphyrinogen decarboxylase: hemE (I6G59_13960).
Step 8: Coproporphyrinogen III <=> Protoporphyrinogen IX. Reaction R03220 or R06895.
Step 9: Protoporphyrinogen IX <=> Protoporphyrin. Protoporphyrinogen IX + 3 Oxygen <=> Protoporphyrin + 3 Hydrogen peroxide (R03222, EC 1.3.3.4). Catalysed by protoporphyrinogen/coproporphyrinogen III oxidase: hemG (I6G59_13955).
Step 10: Protoporphyrin <=> Heme. Reaction R00310.

Glyoxylate cycle (module M00012, partly present):
Step 1: Acetyl-CoA + Oxaloacetate <=> Citrate. Citrate + CoA <=> Acetyl-CoA + H2O + Oxaloacetate (R00351, EC 2.3.3.1, 2.3.3.5). Catalysed by citrate synthase: I6G59_11025; 2-methylcitrate synthase: I6G59_08280.
Step 2: Citrate <=> cis-Aconitate. Citrate <=> cis-Aconitate + H2O (R01325, EC 4.2.1.3). Catalysed by aconitate hydratase A / 2-methylisocitrate dehydratase: acnA (I6G59_13985).
Step 3: cis-Aconitate <=> Isocitrate. Isocitrate <=> cis-Aconitate + H2O (R01900, EC 4.2.1.3). Catalysed by aconitate hydratase A / 2-methylisocitrate dehydratase: acnA.
Step 4: Isocitrate <=> Glyoxylate. Isocitrate <=> Succinate + Glyoxylate (R00479, EC 4.1.3.1). Catalysed by isocitrate/methylisocitrate lyase: aceA (I6G59_05520).
Step 5: Acetyl-CoA + Glyoxylate <=> (S)-Malate. (S)-Malate + CoA <=> Acetyl-CoA + H2O + Glyoxylate (R00472, EC 2.3.3.9). Catalysed by malate synthase: aceB (I6G59_05525), aceB (I6G59_14970).
Step 6: (S)-Malate <=> Oxaloacetate. Reaction R00342.

Ornithine-ammonia cycle (module M00978, partly present):
Step 1: Ammonia <=> L-Glutamine. ATP + L-Glutamate + Ammonia <=> ADP + Orthophosphate + L-Glutamine (R00253, EC 6.3.1.2). Catalysed by glutamine synthetase: I6G59_04195, glnA (I6G59_12445), glnA (I6G59_12460).
Step 2: L-Glutamine <=> Carbamoyl phosphate. 2 ATP + L-Glutamine + HCO3- + H2O <=> 2 ADP + Orthophosphate + L-Glutamate + Carbamoyl phosphate (R00575, EC 6.3.5.5). Catalysed by carbamoyl-phosphate synthase large subunit: carB (I6G59_13420); carbamoyl-phosphate synthase small subunit: carA (I6G59_13425).
Step 3: Carbamoyl phosphate <=> L-Citrulline. Carbamoyl phosphate + L-Ornithine <=> Orthophosphate + L-Citrulline (R01398, EC 2.1.3.3). Catalysed by ornithine carbamoyltransferase: argF (I6G59_14665).
Step 4: L-Citrulline <=> N-(L-Arginino)succinate. ATP + L-Citrulline + L-Aspartate <=> AMP + Diphosphate + N-(L-Arginino)succinate (R01954, EC 6.3.4.5). Catalysed by argininosuccinate synthase: argG (I6G59_01560).
Step 5: N-(L-Arginino)succinate <=> L-Arginine. N-(L-Arginino)succinate <=> Fumarate + L-Arginine (R01086, EC 4.3.2.1). Catalysed by argininosuccinate lyase: argH (I6G59_14655).
Step 6: L-Arginine <=> CO2 + Ammonia. Reaction R13308.

Lysine biosynthesis, DAP aminotransferase pathway, aspartate => lysine (module M00527, partly present):
Step 1: L-Aspartate <=> 4-Phospho-L-aspartate. Reaction R00480.
Step 2: 4-Phospho-L-aspartate <=> L-Aspartate 4-semialdehyde. L-Aspartate 4-semialdehyde + Orthophosphate + NADP+ <=> 4-Phospho-L-aspartate + NADPH + H+ (R02291, EC 1.2.1.11). Catalysed by aspartate-semialdehyde dehydrogenase: I6G59_07645.
Step 3: L-Aspartate 4-semialdehyde <=> (2S,4S)-4-Hydroxy-2,3,4,5-tetrahydrodipicolinate. L-Aspartate 4-semialdehyde + Pyruvate <=> (2S,4S)-4-Hydroxy-2,3,4,5-tetrahydrodipicolinate + H2O (R10147, EC 4.3.3.7). Catalysed by 4-hydroxy-tetrahydrodipicolinate synthase: dapA (I6G59_14990).
Step 4: (2S,4S)-4-Hydroxy-2,3,4,5-tetrahydrodipicolinate <=> 2,3,4,5-Tetrahydrodipicolinate. Reaction R04198 or R04199.
Step 5: 2,3,4,5-Tetrahydrodipicolinate <=> LL-2,6-Diaminoheptanedioate. Reaction R07613.
Step 6: LL-2,6-Diaminoheptanedioate <=> meso-2,6-Diaminoheptanedioate (R02735, EC 5.1.1.7). Catalysed by diaminopimelate epimerase: I6G59_14905.
Step 7: meso-2,6-Diaminoheptanedioate <=> L-Lysine. meso-2,6-Diaminoheptanedioate <=> L-Lysine + CO2 (R00451, EC 4.1.1.20). Catalysed by diaminopimelate decarboxylase: I6G59_01030, lysA (I6G59_11310).

Further reactions:
* Geranylgeranyl diphosphate <=> Prephytoene diphosphate. 2 Geranylgeranyl diphosphate <=> Diphosphate + Prephytoene diphosphate (R02065, EC 2.5.1.32). Catalysed by 15-cis-phytoene synthase: I6G59_06275.
* Prephytoene diphosphate <=> 15-cis-Phytoene. Prephytoene diphosphate <=> Diphosphate + 15-cis-Phytoene (R04218, EC 2.5.1.32). Catalysed by 15-cis-phytoene synthase: I6G59_06275.
* Acetyl-CoA <=> Acetoacetyl-CoA. 2 Acetyl-CoA <=> CoA + Acetoacetyl-CoA (R00238, EC 2.3.1.9). Catalysed by acetyl-CoA C-acetyltransferase: I6G59_07905, I6G59_11430, I6G59_12925, I6G59_14410.
* Isopentenyl diphosphate <=> Dimethylallyl diphosphate (R01123, EC 5.3.3.2). Catalysed by isopentenyl-diphosphate Delta-isomerase: idi (I6G59_06305).
* Chorismate <=> Isochorismate (R01717, EC 5.4.4.2). Catalysed by menaquinone-specific isochorismate synthase: I6G59_08500.
* Isochorismate <=> 2-Succinyl-5-enolpyruvyl-6-hydroxy-3-cyclohexene-1-carboxylate. Isochorismate + 2-Oxoglutarate <=> 2-Succinyl-5-enolpyruvyl-6-hydroxy-3-cyclohexene-1-carboxylate + CO2 (R08165, EC 2.2.1.9). Catalysed by 2-succinyl-5-enolpyruvyl-6-hydroxy-3-cyclohexene-1-carboxylate synthase: menD (I6G59_08485), menD (I6G59_16640).
* 2-Succinylbenzoate <=> 2-Succinylbenzoyl-CoA. ATP + 2-Succinylbenzoate + CoA <=> AMP + Diphosphate + 2-Succinylbenzoyl-CoA (R04030, EC 6.2.1.26). Catalysed by o-succinylbenzoate---CoA ligase: I6G59_08450.
* Glycolate + Oxygen <=> Glyoxylate + Hydrogen peroxide (R00475, EC 1.1.3.15). Catalysed by glycolate dehydrogenase FAD-linked subunit: I6G59_04005, I6G59_07310.
* Hydrogen peroxide <=> Oxygen. 2 Hydrogen peroxide <=> Oxygen + 2 H2O (R00009, EC 1.11.1.6). Catalysed by catalase: I6G59_00050, I6G59_06240.
* Glycine <=> L-Serine. 5,10-Methylenetetrahydrofolate + Glycine + H2O <=> Tetrahydrofolate + L-Serine (R00945, EC 2.1.2.1). Catalysed by glycine hydroxymethyltransferase: I6G59_02195, I6G59_04350, I6G59_09090.
* Glycine <=> Ammonia. Glycine + Tetrahydrofolate + NAD+ <=> 5,10-Methylenetetrahydrofolate + Ammonia + CO2 + NADH + H+ (R01221, EC 1.4.1.27). Catalysed by glycine cleavage system P protein (glycine dehydrogenase): gcvP (I6G59_05635); dihydrolipoyl dehydrogenase: lpdA (I6G59_12495); glycine cleavage system T protein (aminomethyltransferase): gcvT (I6G59_05640); glycine cleavage system H protein: gcvH (I6G59_05645), gcvH (I6G59_14290).
* Demethylmenaquinol <=> Menaquinol. Demethylmenaquinol + S-Adenosyl-L-methionine <=> Menaquinol + S-Adenosyl-L-homocysteine (R09736, EC 2.1.1.163). Catalysed by demethylmenaquinone methyltransferase / 2-methoxy-6-polyprenyl-1,4-benzoquinol methylase: I6G59_08505.
* 2-Methoxy-6-all-trans-polyprenyl-1,4-benzoquinol <=> 5-Methoxy-2-methyl-3-(all-trans-polyprenyl)benzene-1,4-diol. S-Adenosyl-L-methionine + 2-Methoxy-6-all-trans-polyprenyl-1,4-benzoquinol <=> S-Adenosyl-L-homocysteine + 5-Methoxy-2-methyl-3-(all-trans-polyprenyl)benzene-1,4-diol (R09737, EC 2.1.1.201). Catalysed by demethylmenaquinone methyltransferase / 2-methoxy-6-polyprenyl-1,4-benzoquinol methylase: I6G59_08505.
* D-Fructose 6-phosphate <=> D-Mannose 6-phosphate. D-Mannose 6-phosphate <=> D-Fructose 6-phosphate (R00772, EC 5.3.1.8). Catalysed by mannose-6-phosphate isomerase: manA (I6G59_10090).
* 2-C-Methyl-D-erythritol 2,4-cyclodiphosphate <=> 1-Hydroxy-2-methyl-2-butenyl 4-diphosphate. 2-C-Methyl-D-erythritol 2,4-cyclodiphosphate + 2 Reduced ferredoxin <=> 1-Hydroxy-2-methyl-2-butenyl 4-diphosphate + H2O + 2 Oxidized ferredoxin (R08689, EC 1.17.7.1). Catalysed by (E)-4-hydroxy-3-methylbut-2-enyl-diphosphate synthase: ispG (I6G59_15155).
* 2-C-Methyl-D-erythritol 2,4-cyclodiphosphate <=> 1-Hydroxy-2-methyl-2-butenyl 4-diphosphate. 1-Hydroxy-2-methyl-2-butenyl 4-diphosphate + H2O + Oxidized flavodoxin <=> 2-C-Methyl-D-erythritol 2,4-cyclodiphosphate + Reduced flavodoxin (R10859, EC 1.17.7.3). Catalysed by (E)-4-hydroxy-3-methylbut-2-enyl-diphosphate synthase: ispG.
* Glycine <=> 5-Aminolevulinate. Succinyl-CoA + Glycine <=> 5-Aminolevulinate + CoA + CO2 (R00830, EC 2.3.1.37). Catalysed by 5-aminolevulinate synthase: hemA (I6G59_16700).
* Uroporphyrinogen III <=> Precorrin 2. 2 S-Adenosyl-L-methionine + Uroporphyrinogen III <=> 2 S-Adenosyl-L-homocysteine + Precorrin 2 (R03194, EC 2.1.1.107). Catalysed by uroporphyrin-III C-methyltransferase: cobA (I6G59_08650).
* Indoleglycerol phosphate <=> Indole. Indoleglycerol phosphate <=> Indole + D-Glyceraldehyde 3-phosphate (R02340, EC 4.2.1.20). Catalysed by tryptophan synthase alpha chain: I6G59_13300; tryptophan synthase beta chain: trpB.
* 3-Dehydroquinate <=> 3-Dehydroshikimate. 3-Dehydroquinate <=> 3-Dehydroshikimate + H2O (R03084, EC 4.2.1.10). Catalysed by 3-dehydroquinate dehydratase I: aroD (I6G59_02735).
* Shikimate 3-phosphate <=> 5-O-(1-Carboxyvinyl)-3-phosphoshikimate. Phosphoenolpyruvate + Shikimate 3-phosphate <=> Orthophosphate + 5-O-(1-Carboxyvinyl)-3-phosphoshikimate (R03460, EC 2.5.1.19). Catalysed by 3-phosphoshikimate 1-carboxyvinyltransferase: aroA (I6G59_11235).
* 5-O-(1-Carboxyvinyl)-3-phosphoshikimate <=> Chorismate. 5-O-(1-Carboxyvinyl)-3-phosphoshikimate <=> Chorismate + Orthophosphate (R01714, EC 4.2.3.5). Catalysed by chorismate synthase: aroC (I6G59_13470).
* 3-Methyl-2-oxobutanoic acid <=> 2-Dehydropantoate. 5,10-Methylenetetrahydrofolate + 3-Methyl-2-oxobutanoic acid + H2O <=> Tetrahydrofolate + 2-Dehydropantoate (R01226, EC 2.1.2.11). Catalysed by 3-methyl-2-oxobutanoate hydroxymethyltransferase: panB (I6G59_17900).
* L-Homoserine <=> O-Phospho-L-homoserine. ATP + L-Homoserine <=> ADP + O-Phospho-L-homoserine (R01771, EC 2.7.1.39). Catalysed by homoserine kinase: thrB (I6G59_11325).
* Prephenate <=> Phenylpyruvate. Prephenate <=> Phenylpyruvate + H2O + CO2 (R01373, EC 4.2.1.51). Catalysed by prephenate dehydratase: pheA (I6G59_02470).
